L-leucine degradation I in Treponema bryantii NK4A124
Subsystem of Treponema_bryantii_NK4A124_[TrebryNK4A124_FD] (thh32/MiMiC2), a genome-scale metabolic model of Treponema bryantii NK4A124. It holds 4 reactions and 2 genes.

1. 3-methyl-2-oxobutanoate:NAD+ oxidoreductase (CoA-mehtylpropanoylating) (rxn00899_c0), EC 1.2.1.25
   NAD + CoA + 3-Methyl-2-oxobutanoate -> CO2 + NADH + Isobutyryl-CoA  (cytosol)
   Genes: scaffold00009_150647_149601

2. 4-methyl-2-oxopentanoate:NAD+ oxidoreductase (CoA-mehtylpropanoylating) (rxn01207_c0), EC 1.2.1.25
   NAD + CoA + 4MOP -> CO2 + NADH + Isovaleryl-CoA  (cytosol)
   Genes: scaffold00009_150647_149601

3. (S)-3-methyl-2-oxopentanoate:NAD+ 2-oxidoreductase (CoA-methylbutanoylating) (rxn02269_c0), EC 1.2.1.25
   NAD + CoA + 3MOP -> CO2 + NADH + 2-Methylbutyryl-CoA  (cytosol)
   Genes: scaffold00009_150647_149601

4. 3-Methylcrotonoyl-CoA:carbon-dioxide ligase (ADP-forming) (rxn02889_c0), EC 6.4.1.4
   ATP + H2CO3 + Dimethylacryloyl-CoA -> H+ + ADP + Phosphate + 3-Methylglutaconyl-CoA  (cytosol)
   Genes: scaffold00002_240246_238762

Genes: scaffold00009_150647_149601, scaffold00002_240246_238762